One subsystem of Mada85 (Talon-Jost/SynCom), a genome-scale metabolic model of an organism or community that the file does not name: 4 reactions and 1 gene.

- D-glucose-6-phosphate ⇌ Inositol 3-phosphate in the cytosol. 1D-myo-inositol-3-phosphate lyase (isomerizing) (EC 5.5.1.4), encoded by gnl_DSMZ_unitig_0_quiver_consensus_3326193_3327296.
- 6-O-phosphonato-alpha-D-glucopyranose ⇌ Inositol 3-phosphate in the cytosol. 1D-myo-inositol-3-phosphate lyase (isomerizing) (EC 5.5.1.4), encoded by gnl_DSMZ_unitig_0_quiver_consensus_3326193_3327296.
- beta-D-Glucose 6-phosphate ⇌ Inositol 3-phosphate in the cytosol. 1D-myo-inositol-3-phosphate lyase (isomerizing) (EC 5.5.1.4), encoded by gnl_DSMZ_unitig_0_quiver_consensus_3326193_3327296.
- H2O + D-glucose-6-phosphate → Phosphate + L-Inositol in the cytosol. myo-Inositol Synthesis (EC 5.5.1.4), encoded by gnl_DSMZ_unitig_0_quiver_consensus_3326193_3327296.

Subsystem: phosphatidylinositol biosynthesis I (bacteria)